Methane metabolism in Lacticaseibacillus casei DSM 20011 = JCM 1134 = ATCC 393
Subsystem of Lactobacillus casei subsp. casei ATCC 393 (Tjmoutinho/Lactobacillus), a genome-scale metabolic model of Lacticaseibacillus casei DSM 20011 = JCM 1134 = ATCC 393. It holds 4 reactions and 8 genes.
The model file names no subsystems; reactions are grouped by the subsystem or pathway that their identifiers have in BiGG, VMH, KEGG or MetaCyc, so a group may be only a fragment of its pathway.

1. D-arabino-hex-3-ulose-6-phosphate isomerase, EC 5.3.1.27
   D-arabino-6-Phospho-hex-3-ulose <=> D-fructose-6-phosphate  (cytosol)
   Genes: 219334_._4_._peg_._2639

2. ATP:D-fructose-6-phosphate 1-phosphotransferase, EC 2.7.1.11
   ATP + D-fructose-6-phosphate <=> ADP + H+ + D-fructose-1,6-bisphosphate  (cytosol)
   Genes: 219334_._4_._peg_._1266 or 219334_._4_._peg_._1111

3. D-Fructose-1,6-bisphosphate 1-phosphohydrolase, EC 3.1.3.11
   H2O + D-fructose-1,6-bisphosphate => Phosphate + D-fructose-6-phosphate  (cytosol)
   Genes: 219334_._4_._peg_._1886 or 219334_._4_._peg_._1112

4. D-fructose-1,6-bisphosphate D-glyceraldehyde-3-phosphate-lyase (glycerone-phosphate-forming), EC 4.1.2.13
   D-fructose-1,6-bisphosphate <=> Glycerone-phosphate + Glyceraldehyde3-phosphate  (cytosol)
   Genes: 219334_._4_._peg_._108 or 219334_._4_._peg_._181 or 219334_._4_._peg_._322